Pentose and glucuronate interconversions in Gardnerella vaginalis
Subsystem of 2702.438 (emmamglass/bacterialvaginosis_interactions), a genome-scale metabolic model of Gardnerella vaginalis. It holds 8 reactions and 8 genes.
The model file names no subsystems; reactions are grouped by the subsystem or pathway that their identifiers have in BiGG, VMH, KEGG or MetaCyc, so a group may be only a fragment of its pathway.
Identifiers like est:DN752_12410 are KEGG genes, often of other species, which seem to stand in for this genome's matching genes.

1. 2-Dehydro-3-Deoxy-D-Pentonate Glycolaldehyde-Lyase (Pyruvate-Forming), EC 4.1.2.28
   2-Dehydro-3-deoxy-D-xylonate <=> Pyruvate + Glycolaldehyde  (cytosol)
   Genes: est:DN752_12410 or gvg:HMPREF0421_20691

2. D-xylose aldose-ketose-isomerase, EC 5.3.1.5
   alpha-D-Xylose <=> D-Lyxulose  (cytosol)
   Genes: bad:BAD_0422

3. Xylulokinase, EC 2.7.1.17
   ATP + D-Lyxulose <=> ADP + H+ + D-Xylulose5-phosphate  (cytosol)
   Genes: bgx:ESN35_08215

4. L-ribulose-5-phosphate 4-epimerase, EC 5.1.3.4
   L-ribulose-5-phosphate <=> D-Xylulose5-phosphate  (cytosol)
   Genes: gvg:HMPREF0421_20373

5. GALU, EC 2.7.7.9
   UTP + Glucose-1-phosphate <=> PPi + UDP-glucose  (cytosol)
   Genes: gvh:HMPREF9231_0746

6. L-Arabinose aldose-ketose-isomerase, EC 5.3.1.4
   alpha-L-Arabinose <=> L-Ribulose  (cytosol)
   Genes: gvh:HMPREF9231_1181

7. ATP:L-ribulose 5-phosphotransferase, EC 2.7.1.16
   ATP + L-Ribulose <=> L-ribulose-5-phosphate + ADP + H+  (cytosol)
   Genes: lpl:lp_3556

8. ATP:D-ribulose 5-phosphotransferase, EC 2.7.1.16
   alpha-D-Ribulose + ATP <=> ADP + H+ + D-Ribulose5-phosphate  (cytosol)
   Genes: lpl:lp_3556

Genes: est:DN752_12410, gvg:HMPREF0421_20691, bad:BAD_0422, gvh:HMPREF9231_0746, gvh:HMPREF9231_1181, gvg:HMPREF0421_20373, bgx:ESN35_08215, lpl:lp_3556